Pathway: Metabolic pathways - Hymenobacter sp. APR13 (part 7 of 7)
KEGG pathway hym01100
Organism: Hymenobacter sp. APR13 (Prokaryotes > Bacteria > Bacteroidota > Hymenobacter)
The steps and any description are KEGG's general ones. This genome's genes are matched to them by orthology.

Further reactions
- 5-Hydroxy-N-formylkynurenine <=> 5-Hydroxykynurenine. 5-Hydroxy-N-formylkynurenine + H2O <=> 5-Hydroxykynurenine + Formate (R04911, EC 3.5.1.9). Catalysed by arylformamidase: N008_15470.
- L-Noradrenaline <=> 3,4-Dihydroxymandelaldehyde. L-Noradrenaline + H2O + Oxygen <=> 3,4-Dihydroxymandelaldehyde + Ammonia + Hydrogen peroxide (R02532, EC 1.4.3.4). Catalysed by monoamine oxidase: N008_15550, N008_20615.
- 3,4-Dihydroxymandelaldehyde <=> L-Adrenaline. L-Adrenaline + H2O + Oxygen <=> 3,4-Dihydroxymandelaldehyde + Methylamine + Hydrogen peroxide (R02919, EC 1.4.3.4). Catalysed by monoamine oxidase: N008_15550, N008_20615.
- L-Metanephrine <=> 3-Methoxy-4-hydroxyphenylglycolaldehyde. L-Metanephrine + H2O + Oxygen <=> 3-Methoxy-4-hydroxyphenylglycolaldehyde + Hydrogen peroxide + Methylamine (R04894, EC 1.4.3.4). Catalysed by monoamine oxidase: N008_15550, N008_20615.
- L-Normetanephrine <=> 3-Methoxy-4-hydroxyphenylglycolaldehyde. L-Normetanephrine + H2O + Oxygen <=> 3-Methoxy-4-hydroxyphenylglycolaldehyde + Ammonia + Hydrogen peroxide (R04893, EC 1.4.3.4). Catalysed by monoamine oxidase: N008_15550, N008_20615.
- Creatinine <=> N-Methylhydantoin. Creatinine + H2O <=> N-Methylhydantoin + Ammonia (R02922, EC 3.5.4.21). Catalysed by cytosine/creatinine deaminase: N008_16365.
- N-Methylhydantoin <=> N-Carbamoylsarcosine. ATP + N-Methylhydantoin + 2 H2O <=> ADP + Orthophosphate + N-Carbamoylsarcosine (R03187, EC 3.5.2.14). Catalysed by N-methylhydantoinase A: N008_02385.
- L-Glutamate 5-semialdehyde <=> L-Glutamate. L-Glutamate 5-semialdehyde + NAD+ + H2O <=> L-Glutamate + NADH + H+ (R00245, EC 1.2.1.88). Catalysed by 1-pyrroline-5-carboxylate dehydrogenase: N008_05200.
- 3'-Phosphoadenylyl sulfate <=> Adenylyl sulfate. 3'-Phosphoadenylyl sulfate + H2O <=> Adenylyl sulfate + Orthophosphate (R00508, EC 3.1.3.7). Catalysed by bifunctional oligoribonuclease and PAP phosphatase NrnA: N008_05400.
- UDP-L-arabinose <=> UDP-L-arabinofuranose (R09009, EC 5.4.99.9). Catalysed by UDP-galactopyranose mutase: N008_11615.
- Lactose <=> alpha-D-Glucose + D-Galactose. Lactose + H2O <=> alpha-D-Glucose + D-Galactose (R01678, EC 3.2.1.23). Catalysed by beta-galactosidase: N008_02565.
- sn-Glycerol 3-phosphate <=> Glycerone phosphate. sn-Glycerol 3-phosphate + NAD+ <=> Glycerone phosphate + NADH + H+ (R00842, EC 1.1.1.94). Catalysed by glycerol-3-phosphate dehydrogenase (NAD(P)+): N008_17635.
- sn-Glycerol 3-phosphate <=> Glycerone phosphate. sn-Glycerol 3-phosphate + NADP+ <=> Glycerone phosphate + NADPH + H+ (R00844, EC 1.1.1.94). Catalysed by glycerol-3-phosphate dehydrogenase (NAD(P)+): N008_17635.
- sn-Glycerol 3-phosphate <=> Glycerone phosphate. sn-Glycerol 3-phosphate + FAD <=> Glycerone phosphate + FADH2 (R00848, EC 1.1.5.3). Catalysed by glycerol-3-phosphate dehydrogenase: N008_19105.
- sn-Glycerol 3-phosphate <=> 1-Acyl-sn-glycerol 3-phosphate. Acyl phosphate + sn-Glycerol 3-phosphate <=> 1-Acyl-sn-glycerol 3-phosphate + Orthophosphate (R12241, EC 2.3.1.275). Catalysed by acyl phosphate:glycerol-3-phosphate acyltransferase: N008_10775.
- 1,2-Diacyl-sn-glycerol <=> Phosphatidate. ATP + 1,2-Diacyl-sn-glycerol <=> ADP + Phosphatidate (R02240, EC 2.7.1.107). Catalysed by diacylglycerol kinase (ATP): N008_08660.
- N-Acetyl-D-glucosamine 6-phosphate <=> D-Glucosamine 6-phosphate. N-Acetyl-D-glucosamine 6-phosphate + H2O <=> D-Glucosamine 6-phosphate + Acetate (R02059, EC 3.5.1.25). Catalysed by N-acetylglucosamine-6-phosphate deacetylase: N008_04450.
- N-Acetyl-D-glucosamine 6-phosphate <=> N-Acetyl-D-mannosamine 6-phosphate (R02087, EC 5.1.3.9). Catalysed by N-acylglucosamine-6-phosphate 2-epimerase: N008_02355.
- N-Acetyl-D-glucosamine 6-phosphate <=> N-Acetylmuramic acid 6-phosphate. (R)-Lactate + N-Acetyl-D-glucosamine 6-phosphate <=> N-Acetylmuramic acid 6-phosphate + H2O (R08555, EC 4.2.1.126). Catalysed by N-acetylmuramic acid 6-phosphate etherase: N008_06045.
- Globotriaosylceramide <=> Globoside. H2O + Globoside <=> N-Acetyl-D-galactosamine + Globotriaosylceramide (R05963, EC 3.2.1.52). Catalysed by hexosaminidase: N008_02320, N008_13485.
- GM3 <=> GM2. GM2 + H2O <=> GM3 + N-Acetyl-D-galactosamine (R06004, EC 3.2.1.52). Catalysed by hexosaminidase: N008_02320, N008_13485.
- D-Glucose 6-phosphate <=> D-Fructose 6-phosphate (R00771, EC 5.3.1.9). Catalysed by glucose-6-phosphate isomerase: N008_13115.
- Lactosylceramide <=> Glucosylceramide. Lactosylceramide + H2O <=> Glucosylceramide + D-Galactose (R03355, EC 3.2.1.23). Catalysed by beta-galactosidase: N008_02565.
- Lactosylceramide sulfate <=> Gangliotriaosylceramide-II3 sulfate. Gangliotriaosylceramide-II3 sulfate + H2O <=> Lactosylceramide sulfate + N-Acetyl-D-galactosamine (R12963, EC 3.2.1.52). Catalysed by hexosaminidase: N008_02320, N008_13485.
- Glutathione <=> Cys-Gly. Glutathione + H2O <=> Cys-Gly + L-Glutamate (R00494, EC 3.4.19.13). Catalysed by gamma-glutamyltranspeptidase / glutathione hydrolase: N008_13875.
- Cys-Gly <=> Glycine + L-Cysteine. Cys-Gly + H2O <=> L-Cysteine + Glycine (R00899, EC 3.4.11.1, 3.4.11.2). Catalysed by leucyl aminopeptidase: N008_19610; aminopeptidase N: N008_07050, N008_11255, N008_15930.
- Glutathione <=> (5-L-Glutamyl)-L-amino acid. Glutathione + L-Amino acid <=> Cys-Gly + (5-L-Glutamyl)-L-amino acid (R01262, EC 2.3.2.2). Catalysed by gamma-glutamyltranspeptidase / glutathione hydrolase: N008_13875.
- R-S-Glutathione <=> R-S-Cysteinylglycine. R-S-Glutathione + H2O <=> R-S-Cysteinylglycine + L-Glutamate (R03916, EC 2.3.2.2). Catalysed by gamma-glutamyltranspeptidase / glutathione hydrolase: N008_13875.
- R-S-Cysteinylglycine <=> S-Substituted L-cysteine. R-S-Cysteinylglycine + H2O <=> S-Substituted L-cysteine + Glycine (R04951, EC 3.4.11.1, 3.4.11.2). Catalysed by leucyl aminopeptidase: N008_19610; aminopeptidase N: N008_07050, N008_11255, N008_15930.
- Glutathione disulfide <=> Glutathione. Hydrogen peroxide + 2 Glutathione <=> Glutathione disulfide + 2 H2O (R00274, EC 1.11.1.9). Catalysed by glutathione peroxidase: N008_14285.
- Peptide <=> L-Proline. Peptide + H2O <=> L-Proline + Peptide (R00135, EC 3.4.11.5). Catalysed by proline iminopeptidase: N008_01330, N008_03640, N008_14520.
- 4-Hydroxy-2-oxoglutarate <=> Glyoxylate. 4-Hydroxy-2-oxoglutarate <=> Pyruvate + Glyoxylate (R00470, EC 4.1.3.42). Catalysed by 2-dehydro-3-deoxyphosphogluconate aldolase / (4S)-4-hydroxy-2-oxoglutarate aldolase: N008_05150.
- L-Asparagine <=> L-Aspartate. ATP + L-Aspartate + Ammonia <=> AMP + Diphosphate + L-Asparagine (R00483, EC 6.3.1.1). Catalysed by aspartate--ammonia ligase: N008_15480.
- L-Asparagine <=> L-Aspartate. L-Asparagine + H2O <=> L-Aspartate + Ammonia (R00485, EC 3.5.1.1). Catalysed by L-asparaginase: N008_01025; L-asparaginase / beta-aspartyl-peptidase: N008_12540, N008_16500.
- L-Asparagine <=> L-Aspartate. ATP + L-Aspartate + L-Glutamine + H2O <=> AMP + Diphosphate + L-Asparagine + L-Glutamate (R00578, EC 6.3.5.4). Catalysed by asparagine synthase (glutamine-hydrolysing): N008_04015.
- ITP <=> IMP. ITP + H2O <=> IMP + Diphosphate (R00720, EC 3.6.1.66). Catalysed by XTP/dITP diphosphohydrolase: N008_12115.
- ITP <=> IDP. ATP + IDP <=> ADP + ITP (R00722, EC 2.7.4.6). Catalysed by nucleoside-diphosphate kinase: N008_05395.
- Ethanol <=> Acetaldehyde. Ethanol + NADP+ <=> Acetaldehyde + NADPH + H+ (R00746, EC 1.1.1.2). Catalysed by alcohol dehydrogenase (NADP+): N008_04975.
- Dolichyl phosphate D-mannose <=> GDP-mannose + Dolichyl phosphate. GDP-mannose + Dolichyl phosphate <=> GDP + Dolichyl phosphate D-mannose (R01009, EC 2.4.1.83). Catalysed by dolichol-phosphate mannosyltransferase: N008_14230.
- ADP-ribose <=> D-Ribose 5-phosphate. ADP-ribose + H2O <=> AMP + D-Ribose 5-phosphate (R01054, EC 3.6.1.13, 3.6.1.-). Catalysed by ADP-ribose diphosphatase: N008_01905, N008_16540.
- O-Acetyl-L-homoserine <=> L-Homocysteine. O-Acetyl-L-homoserine + Hydrogen sulfide <=> L-Homocysteine + Acetate (R01287, EC 2.5.1.49). Catalysed by O-acetylhomoserine (thiol)-lyase: N008_05735.
- 2-Oxosuccinamate <=> Oxaloacetate. 2-Oxosuccinamate + H2O <=> Oxaloacetate + Ammonia (R00348, EC 3.5.1.3). Catalysed by omega-amidase: N008_10465.
- Acyl-[acyl-carrier protein] <=> trans-2,3-Dehydroacyl-[acyl-carrier protein]. Acyl-[acyl-carrier protein] + NADP+ <=> trans-2,3-Dehydroacyl-[acyl-carrier protein] + NADPH + H+ (R01404, EC 1.3.1.10). Catalysed by enoyl-[acyl-carrier protein] reductase I: N008_03685.
- 5-Methylcytosine <=> Thymine. 5-Methylcytosine + H2O <=> Thymine + Ammonia (R01411, EC 3.5.4.1). Catalysed by cytosine/creatinine deaminase: N008_16365.
- Cob(I)alamin <=> Cobamide coenzyme. ATP + Cob(I)alamin <=> Triphosphate + Cobamide coenzyme (R01492, EC 2.5.1.17). Catalysed by cob(I)alamin adenosyltransferase: N008_13190.
- Deoxycytidine <=> dCMP. dCMP + H2O <=> Deoxycytidine + Orthophosphate (R01664, EC 3.1.3.5). Catalysed by 5'-nucleotidase: N008_03775, N008_13050; 5'/3'-nucleotidase: N008_18980.
- Deoxycytidine <=> dCMP. ATP + Deoxycytidine <=> ADP + dCMP (R01666, EC 2.7.1.74). Catalysed by deoxyadenosine/deoxycytidine kinase: N008_03240.
- Pyridoxal <=> Pyridoxine. Pyridoxine + NADP+ <=> Pyridoxal + NADPH + H+ (R01708, EC 1.1.1.65). Catalysed by pyridoxine 4-dehydrogenase: N008_18750.
- Pyridoxal <=> Pyridoxamine. Pyridoxamine + H2O + Oxygen <=> Pyridoxal + Ammonia + Hydrogen peroxide (R01710, EC 1.4.3.5). Catalysed by pyridoxamine 5'-phosphate oxidase: N008_17670.
- Pyridoxal <=> Pyridoxine. Pyridoxine + Oxygen <=> Pyridoxal + Hydrogen peroxide (R01711, EC 1.4.3.5). Catalysed by pyridoxamine 5'-phosphate oxidase: N008_17670.
- (R)-S-Lactoylglutathione <=> (R)-Lactate. (R)-S-Lactoylglutathione + H2O <=> Glutathione + (R)-Lactate (R01736, EC 3.1.2.6). Catalysed by hydroxyacylglutathione hydrolase: N008_05590.
- 2-Keto-D-gluconic acid <=> D-Gluconic acid. D-Gluconic acid + FAD <=> 2-Keto-D-gluconic acid + FADH2 (R01741, EC 1.1.99.3). Catalysed by gluconate 2-dehydrogenase gamma chain: N008_09315.
- O-Acetyl-L-homoserine <=> L-Homoserine. Acetyl-CoA + L-Homoserine <=> CoA + O-Acetyl-L-homoserine (R01776, EC 2.3.1.31). Catalysed by homoserine O-acetyltransferase/O-succinyltransferase: N008_05740.
- O-Acetyl-L-homoserine <=> L-Homocysteine. O-Acetyl-L-homoserine + Thiosulfate + Thioredoxin + H+ <=> L-Homocysteine + Sulfite + Thioredoxin disulfide + Acetate (R02026). Catalysed by O-acetylhomoserine (thiol)-lyase: N008_05735.
- Imidazole-4-acetaldehyde <=> Imidazole-4-acetate. Imidazole-4-acetaldehyde + NAD+ + H2O <=> Imidazole-4-acetate + NADH + H+ (R04065, EC 1.2.1.3). Catalysed by aldehyde dehydrogenase (NAD+): N008_10150.
- N-Methylhistamine <=> Methylimidazole acetaldehyde. N-Methylhistamine + H2O + Oxygen <=> Methylimidazole acetaldehyde + Ammonia + Hydrogen peroxide (R04674, EC 1.4.3.4). Catalysed by monoamine oxidase: N008_15550, N008_20615.
- Nicotinamide-beta-riboside <=> Nicotinamide. Nicotinamide-beta-riboside + Orthophosphate <=> Nicotinamide + alpha-D-Ribose 1-phosphate (R02294, EC 2.4.2.1). Catalysed by purine-nucleoside phosphorylase: N008_02755.
- Nicotinamide-beta-riboside <=> Nicotinamide D-ribonucleotide. Nicotinamide D-ribonucleotide + H2O <=> Nicotinamide-beta-riboside + Orthophosphate (R02323, EC 3.1.3.5). Catalysed by 5'-nucleotidase: N008_03775, N008_13050; 5'/3'-nucleotidase: N008_18980.
- Nicotinamide D-ribonucleotide <=> NAD+. ATP + Nicotinamide D-ribonucleotide <=> Diphosphate + NAD+ (R00137, EC 2.7.7.1, 2.7.7.18). Catalysed by nicotinate-nucleotide adenylyltransferase: N008_11235; HTH-type transcriptional regulator, transcriptional repressor of NAD biosynthesis genes: N008_19375.
- Nicotinamide-beta-riboside <=> Nicotinamide D-ribonucleotide. ATP + Nicotinamide-beta-riboside <=> ADP + Nicotinamide D-ribonucleotide (R02324, EC 2.7.1.22). Catalysed by HTH-type transcriptional regulator, transcriptional repressor of NAD biosynthesis genes: N008_19375.
- Deoxycytidine <=> Deoxyuridine. Deoxycytidine + H2O <=> Deoxyuridine + Ammonia (R02485, EC 3.5.4.5). Catalysed by cytidine deaminase: N008_19235.
- Deoxyuridine <=> dUMP. ATP + Deoxyuridine <=> ADP + dUMP (R02099, EC 2.7.1.21). Catalysed by thymidine kinase: N008_05435.
- Deoxyuridine <=> dUMP. dUMP + H2O <=> Deoxyuridine + Orthophosphate (R02102, EC 3.1.3.5). Catalysed by 5'-nucleotidase: N008_03775, N008_13050; 5'/3'-nucleotidase: N008_18980.
- Deoxyuridine <=> Uracil. Deoxyuridine + Orthophosphate <=> Uracil + 2-Deoxy-D-ribose 1-phosphate (R02484, EC 2.4.2.3, 2.4.2.1). Catalysed by uridine phosphorylase: N008_00800; purine-nucleoside phosphorylase: N008_02755.
- beta-D-Fructose 6-phosphate <=> alpha-D-Glucose 6-phosphate. alpha-D-Glucose 6-phosphate <=> beta-D-Fructose 6-phosphate (R02740, EC 5.3.1.9). Catalysed by glucose-6-phosphate isomerase: N008_13115.
- 2-Deoxy-D-ribose 5-phosphate <=> D-Glyceraldehyde 3-phosphate. 2-Deoxy-D-ribose 5-phosphate <=> D-Glyceraldehyde 3-phosphate + Acetaldehyde (R01066, EC 4.1.2.4). Catalysed by deoxyribose-phosphate aldolase: N008_11625.
- 3-Oxoacyl-[acyl-carrier protein] <=> (3R)-3-Hydroxyacyl-[acyl-carrier protein]. (3R)-3-Hydroxyacyl-[acyl-carrier protein] + NADP+ <=> 3-Oxoacyl-[acyl-carrier protein] + NADPH + H+ (R02767, EC 1.1.1.100). Catalysed by 3-oxoacyl-[acyl-carrier protein] reductase: N008_02900, N008_07405.
- (3R)-3-Hydroxyacyl-[acyl-carrier protein] <=> trans-2,3-Dehydroacyl-[acyl-carrier protein]. (3R)-3-Hydroxyacyl-[acyl-carrier protein] <=> trans-2,3-Dehydroacyl-[acyl-carrier protein] + H2O (R10208, EC 4.2.1.59). Catalysed by UDP-3-O-[3-hydroxymyristoyl] N-acetylglucosamine deacetylase / 3-hydroxyacyl-[acyl-carrier-protein] dehydratase: N008_00710.
- UDP-N-acetylmuramoyl-L-alanine <=> UDP-N-acetylmuramoyl-L-alanyl-D-glutamate. ATP + UDP-N-acetylmuramoyl-L-alanine + D-Glutamate <=> ADP + Orthophosphate + UDP-N-acetylmuramoyl-L-alanyl-D-glutamate (R02783, EC 6.3.2.9). Catalysed by UDP-N-acetylmuramoylalanine--D-glutamate ligase: N008_02125.
- UDP-N-acetylmuramoyl-L-alanyl-gamma-D-glutamyl-L-lysine <=> UDPMurNAc(oyl-L-Ala-D-gamma-Glu-L-Lys-D-Ala-D-Ala). ATP + UDP-N-acetylmuramoyl-L-alanyl-gamma-D-glutamyl-L-lysine + D-Alanyl-D-alanine <=> ADP + Orthophosphate + UDPMurNAc(oyl-L-Ala-D-gamma-Glu-L-Lys-D-Ala-D-Ala) (R04573, EC 6.3.2.10). Catalysed by Alr-MurF fusion protein: N008_06305; UDP-N-acetylmuramoyl-tripeptide--D-alanyl-D-alanine ligase: N008_10455.
- UDPMurNAc(oyl-L-Ala-D-gamma-Glu-L-Lys-D-Ala-D-Ala) <=> MurAc(oyl-L-Ala-D-gamma-Glu-L-Lys-D-Ala-D-Ala)-diphospho-undecaprenol. UDPMurNAc(oyl-L-Ala-D-gamma-Glu-L-Lys-D-Ala-D-Ala) + di-trans,poly-cis-Undecaprenyl phosphate <=> UMP + MurAc(oyl-L-Ala-D-gamma-Glu-L-Lys-D-Ala-D-Ala)-diphospho-undecaprenol (R05629, EC 2.7.8.13). Catalysed by phospho-N-acetylmuramoyl-pentapeptide-transferase: N008_02130.
- MurAc(oyl-L-Ala-D-gamma-Glu-L-Lys-D-Ala-D-Ala)-diphospho-undecaprenol <=> Undecaprenyl-diphospho-N-acetylmuramoyl-(N-acetylglucosamine)-L-alanyl-gamma-D-glutamyl-L-lysyl-D-alanyl-D-alanine. MurAc(oyl-L-Ala-D-gamma-Glu-L-Lys-D-Ala-D-Ala)-diphospho-undecaprenol + UDP-N-acetyl-alpha-D-glucosamine <=> Undecaprenyl-diphospho-N-acetylmuramoyl-(N-acetylglucosamine)-L-alanyl-gamma-D-glutamyl-L-lysyl-D-alanyl-D-alanine + UDP (R05662, EC 2.4.1.227). Catalysed by UDP-N-acetylglucosamine--N-acetylmuramyl-(pentapeptide) pyrophosphoryl-undecaprenol N-acetylglucosamine transferase: N008_02115.
- XTP <=> Xanthosine 5'-phosphate. XTP + H2O <=> Xanthosine 5'-phosphate + Diphosphate (R02720, EC 3.6.1.66). Catalysed by XTP/dITP diphosphohydrolase: N008_12115.
- 5-Hydroxyindoleacetaldehyde <=> Serotonin. Serotonin + H2O + Oxygen <=> 5-Hydroxyindoleacetaldehyde + Ammonia + Hydrogen peroxide (R02908, EC 1.4.3.4). Catalysed by monoamine oxidase: N008_15550, N008_20615.
- Pantetheine <=> Pantetheine 4'-phosphate. ATP + Pantetheine <=> ADP + Pantetheine 4'-phosphate (R02971, EC 2.7.1.33). Catalysed by type III pantothenate kinase: N008_08115.
- Leukotriene B4 <=> Leukotriene A4. Leukotriene A4 + H2O <=> Leukotriene B4 (R03057, EC 3.3.2.6). Catalysed by leukotriene-A4 hydrolase: N008_16510.
- UDP-N-acetylmuramoyl-L-alanine <=> UDP-N-acetylmuramate. ATP + UDP-N-acetylmuramate + L-Alanine <=> ADP + Orthophosphate + UDP-N-acetylmuramoyl-L-alanine (R03193, EC 6.3.2.8). Catalysed by UDP-N-acetylmuramate--alanine ligase: N008_02110.
- 4-Trimethylammoniobutanal <=> 4-Trimethylammoniobutanoate. 4-Trimethylammoniobutanal + NAD+ + H2O <=> 4-Trimethylammoniobutanoate + NADH + H+ (R03283, EC 1.2.1.3). Catalysed by aldehyde dehydrogenase (NAD+): N008_10150.
- 3'-AMP <=> Adenosine. 3'-AMP + H2O <=> Adenosine + Orthophosphate (R01562, EC 3.1.3.6). Catalysed by 5'/3'-nucleotidase: N008_18980.
- 3'-UMP <=> Uridine. 3'-UMP + H2O <=> Uridine + Orthophosphate (R01877, EC 3.1.3.6). Catalysed by 5'/3'-nucleotidase: N008_18980.
- Carbamate <=> Carbamoyl phosphate. ATP + Carbamate <=> ADP + Carbamoyl phosphate (R01395, EC 6.3.5.5). Catalysed by carbamoyl-phosphate synthase large subunit: N008_02805; carbamoyl-phosphate synthase small subunit: N008_02810.
- D-Allose 6-phosphate <=> D-Allulose 6-phosphate (R09030, EC 5.3.1.6). Catalysed by ribose 5-phosphate isomerase B: N008_08420.
- Hydrogen selenide <=> Selenophosphoric acid. ATP + Hydrogen selenide + H2O <=> AMP + Selenophosphoric acid + Orthophosphate (R03595, EC 2.7.9.3). Catalysed by selenide, water dikinase: N008_06245.
- Aminoacetone <=> Methylglyoxal. Aminoacetone + H2O + Oxygen <=> Methylglyoxal + Ammonia + Hydrogen peroxide (R02529, EC 1.4.3.4). Catalysed by monoamine oxidase: N008_15550, N008_20615.
- Phylloquinone <=> Phylloquinol. Phylloquinone + NADH + H+ <=> Phylloquinol + NAD+ (R03816, EC 1.6.5.2). Catalysed by NAD(P)H dehydrogenase (quinone): N008_11065.
- Glutaminyl-tRNA <=> L-Glutamyl-tRNA(Gln). Glutaminyl-tRNA + L-Glutamate + Orthophosphate + ADP <=> L-Glutamyl-tRNA(Gln) + L-Glutamine + ATP + H2O (R03905, EC 6.3.5.7). Catalysed by aspartyl-tRNA(Asn)/glutamyl-tRNA(Gln) amidotransferase subunit A: N008_05880; aspartyl-tRNA(Asn)/glutamyl-tRNA(Gln) amidotransferase subunit B: N008_17400.
- 3'-CMP <=> Cytidine. 3'-CMP + H2O <=> Cytidine + Orthophosphate (R02370, EC 3.1.3.6). Catalysed by 5'/3'-nucleotidase: N008_18980.
- Globoside <=> alpha-D-Galactosyl-(1->4)-beta-D-galactosyl-(1->4)-beta-D-glucosyl-(1<->1)-ceramide. alpha-D-Galactosyl-(1->4)-beta-D-galactosyl-(1->4)-beta-D-glucosyl-(1<->1)-ceramide + N-Acetyl-D-galactosamine <=> Globoside + H2O (R04184, EC 3.2.1.52). Catalysed by hexosaminidase: N008_02320, N008_13485.
- N-Acetyl-D-galactosaminyl-(N-acetylneuraminyl)-D-galactosyl-D-glucosylceramide <=> GM3. N-Acetyl-D-galactosaminyl-(N-acetylneuraminyl)-D-galactosyl-D-glucosylceramide + H2O <=> GM3 + N-Acetyl-D-galactosamine (R04586, EC 3.2.1.52). Catalysed by hexosaminidase: N008_02320, N008_13485.
- 5-Hydroxyindoleacetaldehyde <=> 5-Hydroxyindoleacetate. 5-Hydroxyindoleacetaldehyde + NAD+ + H2O <=> 5-Hydroxyindoleacetate + H+ + NADH (R04903, EC 1.2.1.3). Catalysed by aldehyde dehydrogenase (NAD+): N008_10150.
- 5-Hydroxykynurenamine <=> 4,6-Dihydroxyquinoline. 5-Hydroxykynurenamine + H2O + Oxygen <=> 4,6-Dihydroxyquinoline + Ammonia + Hydrogen peroxide + H2O (R04908, EC 1.4.3.4). Catalysed by monoamine oxidase: N008_15550, N008_20615.
- Se-Methyl-L-selenocysteine <=> Methaneselenol. Se-Methyl-L-selenocysteine + H2O <=> Pyruvate + Ammonia + Methaneselenol (R09366, EC 4.4.1.1). Catalysed by cystathionine gamma-lyase: N008_12435.
- Selenohomocysteine <=> L-Selenomethionine. Selenohomocysteine + 5-Methyltetrahydropteroyltri-L-glutamate <=> L-Selenomethionine + Tetrahydropteroyltri-L-glutamate (R09365, EC 2.1.1.13). Catalysed by 5-methyltetrahydrofolate--homocysteine methyltransferase: N008_09100.
- L-Selenomethionine <=> Methaneselenol. L-Selenomethionine + H2O <=> Methaneselenol + Ammonia + 2-Oxobutanoate (R04770, EC 4.4.1.1, 4.4.1.11). Catalysed by cystathionine gamma-lyase: N008_12435; methionine-gamma-lyase: N008_14685.
- L-Selenomethionine <=> Selenomethionyl-tRNA(Met). ATP + L-Selenomethionine + tRNA(Met) <=> AMP + Diphosphate + Selenomethionyl-tRNA(Met) (R04773, EC 6.1.1.10). Catalysed by methionyl-tRNA synthetase: N008_04410.
- GA2 <=> Lactosylceramide. GA2 + H2O <=> Lactosylceramide + N-Acetyl-D-galactosamine (R03492, EC 3.2.1.52). Catalysed by hexosaminidase: N008_02320, N008_13485.
- Guanosine 3'-phosphate <=> Guanosine. Guanosine 3'-phosphate + H2O <=> Guanosine + Orthophosphate (R02148, EC 3.1.3.6). Catalysed by 5'/3'-nucleotidase: N008_18980.
- trans-3-Chloroacrylic acid <=> trans-3-Chloroallyl aldehyde. trans-3-Chloroallyl aldehyde + H2O <=> trans-3-Chloroacrylic acid + 2 H+ (R05237, EC 1.2.1.3). Catalysed by aldehyde dehydrogenase (NAD+): N008_10150.
- cis-3-Chloroacrylic acid <=> cis-3-Chloroallyl aldehyde. cis-3-Chloroallyl aldehyde + H2O <=> cis-3-Chloroacrylic acid + 2 H+ (R05238, EC 1.2.1.3). Catalysed by aldehyde dehydrogenase (NAD+): N008_10150.
- Chloroacetic acid <=> Chloroacetaldehyde. Chloroacetaldehyde + NAD+ + H2O <=> Chloroacetic acid + NADH + H+ (R05286, EC 1.2.1.3). Catalysed by aldehyde dehydrogenase (NAD+): N008_10150.
- Chloroacetic acid <=> Glycolate. Chloroacetic acid + H2O <=> Glycolate + Hydrochloric acid (R05287, EC 3.8.1.2). Catalysed by 2-haloacid dehalogenase: N008_00255.
- cis-2-Chloro-4-carboxymethylenebut-2-en-1,4-olide <=> 2-Chloromaleylacetate. cis-2-Chloro-4-carboxymethylenebut-2-en-1,4-olide + H2O <=> 2-Chloromaleylacetate (R05511, EC 3.1.1.45). Catalysed by carboxymethylenebutenolidase: N008_00555, N008_03610.
- L-Allothreonine <=> Glycine. L-Allothreonine <=> Glycine + Acetaldehyde (R06171, EC 4.1.2.48). Catalysed by threonine aldolase: N008_14845.
- (6Z,9Z,12Z)-Octadecatrienoic acid <=> Linoleate. Linoleate + 2 Reduced ferredoxin + Oxygen + 2 H+ <=> (6Z,9Z,12Z)-Octadecatrienoic acid + 2 Oxidized ferredoxin + 2 H2O (R07063, EC 1.14.19.46). Catalysed by sn-1 linoleoyl-lipid 6-desaturase: N008_13645.
- 4-Fluoromuconolactone <=> 2-Maleylacetate. 4-Fluoromuconolactone + H2O <=> 2-Maleylacetate + Hydrofluoric acid (R08121, EC 3.1.1.45). Catalysed by carboxymethylenebutenolidase: N008_00555, N008_03610.
- Linamarin <=> Acetone cyanohydrin. Linamarin + H2O <=> Acetone cyanohydrin + beta-D-Glucose (R10040, EC 3.2.1.21). Catalysed by beta-glucosidase: N008_09585, N008_15020; beta-glucosidase: N008_16565.
- L-Allothreonine <=> L-2-Amino-3-oxobutanoic acid. L-Allothreonine + NADP+ <=> L-2-Amino-3-oxobutanoic acid + NADPH + H+ (R10851, EC 1.1.1.381). Catalysed by 3-hydroxy acid dehydrogenase / malonic semialdehyde reductase: N008_19245.
- (S)-2-Aminobutanoate <=> 2-Oxobutanoate. (S)-2-Aminobutanoate + 2-Oxoglutarate <=> 2-Oxobutanoate + L-Glutamate (R10991, EC 2.6.1.42). Catalysed by branched-chain amino acid aminotransferase: N008_13185.
- H. pylori KDO2-lipid IVA <=> Stearoyl-KDO2-lipid IVA. Octadecanoyl-[acyl-carrier protein] + H. pylori KDO2-lipid IVA <=> Stearoyl-KDO2-lipid IVA + Acyl-carrier protein (R12193, EC 2.3.1.-). Catalysed by Kdo2-lipid IVA lauroyltransferase/acyltransferase: N008_03475.
- Acyl-[acyl-carrier protein] <=> Acyl phosphate. Acyl-[acyl-carrier protein] + Orthophosphate <=> Acyl phosphate + Acyl-carrier protein (R12240, EC 2.3.1.274). Catalysed by phosphate acyltransferase: N008_19635.
- Daidzin <=> Daidzein. Daidzin + H2O <=> Daidzein + beta-D-Glucose (R13051, EC 3.2.1.21). Catalysed by beta-glucosidase: N008_09585, N008_15020; beta-glucosidase: N008_16565.
- Acyl-[acyl-carrier protein] + Malonyl-[acyl-carrier protein] <=> 3-Oxoacyl-[acyl-carrier protein] + CO2 + Acyl-carrier protein (R02768, EC 2.3.1.179). Catalysed by 3-oxoacyl-[acyl-carrier-protein] synthase II: N008_04270.

Other genes on the map
- N008_20390: hypothetical protein [K00406]
- N008_12825: hypothetical protein [K00507; EC 1.14.19.1]
- N008_06610: hypothetical protein [K02108]
- N008_06600: hypothetical protein [K02109]
- N008_06590: F0F1 ATP synthase subunit alpha [K02111; EC 7.1.2.2, 7.2.2.1]
- N008_04380: F0F1 ATP synthase subunit beta [K02112; EC 7.1.2.2, 7.2.2.1]
- N008_06595: hypothetical protein [K02113]
- N008_04375: hypothetical protein [K02114]
- N008_06585: hypothetical protein [K02115]
- N008_13415: hypothetical protein [K02275; EC 7.1.1.9]
- N008_13435: hypothetical protein [K02276; EC 7.1.1.9]
- N008_13440: hypothetical protein [K02276; EC 7.1.1.9]
- N008_18835: hypothetical protein [K02276; EC 7.1.1.9]
- N008_13445: hypothetical protein [K02277; EC 7.1.1.9]
- N008_02350: hypothetical protein [K02564; EC 3.5.99.6]
- N008_13995: hypothetical protein [K02564; EC 3.5.99.6]
- N008_12630: hypothetical protein [K02843; EC 2.4.99.24]
- N008_11215: hypothetical protein [K02847; EC 2.4.99.26]
- N008_02140: hypothetical protein [K03587; EC 3.4.16.4]
- N008_18505: hypothetical protein [K03814; EC 2.4.99.28]
- N008_05155: hypothetical protein [K03885; EC 1.6.5.9]
- N008_06630: hypothetical protein [K05366; EC 2.4.99.28, 3.4.16.4]
- N008_12765: hypothetical protein [K05366; EC 2.4.99.28, 3.4.16.4]
- N008_04550: hypothetical protein [K05367; EC 2.4.99.28]
- N008_05460: hypothetical protein [K05515; EC 3.4.16.4]
- N008_18715: hypothetical protein [K05515; EC 3.4.16.4]
- N008_13765: hypothetical protein [K07259; EC 3.4.16.4, 3.4.21.-]
- N008_14630: hypothetical protein [K08738]
- N008_08365: hypothetical protein [K10210; EC 1.14.99.44]

Modules complete in this genome
- Lysine biosynthesis, DAP aminotransferase pathway, aspartate => lysine (M00527)
- Cysteine biosynthesis, serine => cysteine (M00021)
- Tryptophan biosynthesis, chorismate => tryptophan (M00023)
- Histidine biosynthesis, PRPP => histidine (M00026)
- De novo purine biosynthesis, PRPP + glutamine => IMP (M00048)
- Adenine ribonucleotide biosynthesis, IMP => ADP,ATP (M00049)
- Guanine ribonucleotide biosynthesis, IMP => GDP,GTP (M00050)
- Pyrimidine ribonucleotide biosynthesis, UMP => UDP/UTP,CDP/CTP (M00052)
- Deoxyribonucleotide biosynthesis, ADP/GDP/CDP/UDP => dATP/dGTP/dCTP/dUTP (M00053)
- beta-Oxidation, acyl-CoA synthesis (M00086)
- Polyamine biosynthesis, arginine => agmatine => putrescine => spermidine (M00133)
- GABA biosynthesis, eukaryotes, putrescine => GABA (M00135)
- CMP-KDO biosynthesis, ribulose-5P => CMP-KDO (M00063)
- ADP-LDmanHep biosynthesis, sedoheptulose-7P => ADP-LDmanHep (M00064)
- Cysteine biosynthesis, homocysteine + serine => cysteine (M00338)
- Tryptophan metabolism, tryptophan => kynurenine => 2-aminomuconate (M00038)
- NADH:quinone oxidoreductase, prokaryotes (M00144)
- Citrate cycle, first carbon oxidation, oxaloacetate => 2-oxoglutarate (M00010)
- Citrate cycle, second carbon oxidation, 2-oxoglutarate => oxaloacetate (M00011)
- Glyoxylate cycle (M00012)
- PRPP biosynthesis, ribose-5P => PRPP (M00005)
- Pentose phosphate pathway, non-oxidative phase, fructose-6P => ribose-5P (M00007)
- Citrate cycle (TCA cycle, Krebs cycle) (M00009)
- Threonine biosynthesis, aspartate => homoserine => threonine (M00018)
- Coenzyme A biosynthesis, pantothenate => CoA (M00120)
- Heme biosynthesis, plants and bacteria, glutamate => heme (M00121)
- Biotin biosynthesis, pimeloyl-ACP/CoA => biotin (M00123)
- Lycopene biosynthesis, geranylgeranyl-PP => lycopene (M00097)
- Cytochrome c oxidase, prokaryotes (M00155)
- Glycine cleavage system (M00621)
- Galactose degradation, Leloir pathway, galactose => alpha-D-glucose-1P (M00632)
- UDP-Gal biosynthesis, Gal => UDP-Gal (M00554)
- F-type ATPase, prokaryotes and chloroplasts (M00157)
- Phosphate acetyltransferase-acetate kinase pathway, acetyl-CoA => acetate (M00579)
- Fatty acid biosynthesis, initiation (M00082)
- Fatty acid biosynthesis, elongation (M00083)
- Pyruvate oxidation, pyruvate => acetyl-CoA (M00307)
- Phosphatidylethanolamine (PE) biosynthesis, PA => PS => PE (M00093)
- dTDP-L-Rha biosynthesis, Glc-1P => dTDP-L-Rha (M00793)
- Lipoic acid biosynthesis, plants and bacteria, octanoyl-ACP => dihydrolipoyl-E2/H (M00881)
- Proline degradation, proline => glutamate (M00970)
- Proline metabolism (M00972)
- Guanine ribonucleotide degradation, GMP => Urate (M00959)
- NAD biosynthesis, tryptophan => quinolinate => NAD (M00912)
- GDP-L-Fuc biosynthesis, GDP-Man => GDP-L-Fuc (M01016)
- UDP-GalNAcA biosynthesis, UDP-GlcNAc => UDP-GalNAcA (M01036)
- UDP-GlcA/GalA biosynthesis, UDP-Glc => UDP-GlcA => UDP-GalA (M00999)
- Astaxanthin biosynthesis, beta-carotene => astaxanthin (M01044)
- UDP-Galf biosynthesis, UDP-Glc => UDP-Galf (M01004)
- Zeaxanthin biosynthesis, lycopene => beta-carotene => zeaxanthin (M01045)
- GDP-Man biosynthesis, Fru-6P => GDP-Man (M01000)

Related pathways
- Glycolysis / Gluconeogenesis; Citrate cycle (TCA cycle); Pentose phosphate pathway; Pentose and glucuronate interconversions; Fructose and mannose metabolism; Galactose metabolism; Ascorbate and aldarate metabolism; Fatty acid biosynthesis; Fatty acid degradation; Mycolic acid biosynthesis; Ubiquinone and other terpenoid-quinone biosynthesis; Oxidative phosphorylation; Arginine biosynthesis; Purine metabolism; Pyrimidine metabolism; Alanine, aspartate and glutamate metabolism; Glycine, serine and threonine metabolism; Monobactam biosynthesis; Cysteine and methionine metabolism; Valine, leucine and isoleucine degradation; Valine, leucine and isoleucine biosynthesis; Lysine biosynthesis; Lysine degradation; Arginine and proline metabolism; Histidine metabolism; Tyrosine metabolism; Phenylalanine metabolism; Chlorocyclohexane and chlorobenzene degradation; Benzoate degradation; Fluorobenzoate degradation; Tryptophan metabolism; Phenylalanine, tyrosine and tryptophan biosynthesis; Novobiocin biosynthesis; Phenazine biosynthesis; beta-Alanine metabolism; Taurine and hypotaurine metabolism; Selenocompound metabolism; Cyanoamino acid metabolism; D-Amino acid metabolism; Glutathione metabolism; Starch and sucrose metabolism; Other glycan degradation; Amino sugar and nucleotide sugar metabolism; Streptomycin biosynthesis; Polyketide sugar unit biosynthesis; Acarbose and validamycin biosynthesis; Lipopolysaccharide biosynthesis; O-Antigen nucleotide sugar biosynthesis; O-Antigen repeat unit biosynthesis; Exopolysaccharide biosynthesis; Peptidoglycan biosynthesis; Teichoic acid biosynthesis; Glycerolipid metabolism; Inositol phosphate metabolism; Glycerophospholipid metabolism; alpha-Linolenic acid metabolism; Sphingolipid metabolism; Pyruvate metabolism; Toluene degradation; Chloroalkane and chloroalkene degradation; Aminobenzoate degradation; Glyoxylate and dicarboxylate metabolism; Nitrotoluene degradation; Propanoate metabolism; Styrene degradation; Butanoate metabolism; One carbon pool by folate; Methane metabolism; Carbon fixation by Calvin cycle; Other carbon fixation pathways; Thiamine metabolism; Riboflavin metabolism; Vitamin B6 metabolism; Nicotinate and nicotinamide metabolism; Pantothenate and CoA biosynthesis; Biotin metabolism; Lipoic acid metabolism; Folate biosynthesis; Porphyrin metabolism; Terpenoid backbone biosynthesis; Limonene degradation; Carotenoid biosynthesis; Pinene, camphor and geraniol degradation; Nitrogen metabolism; Sulfur metabolism; Degradation of flavonoids; Biosynthesis of various plant secondary metabolites; Biosynthesis of unsaturated fatty acids
